# Cardiolipin Biosynthesis CL(12:0/i-12:0/16:0/i-16:0) (PW268903)

Organism: Mus musculus
Category: Metabolic
Propagated by homology from PW194413

## Summary
Cardiolipin (CL) is an important component of the inner mitochondrial membrane where it constitutes about 20% of the total lipid composition. It is essential for the optimal function of numerous enzymes that are involved in mitochondrial energy metabolism (Wikipedia). Cardiolipin biosynthesis occurs mainly in the mitochondria, but there also exists an alternative synthesis route for CDP-diacylglycerol that takes place in the endoplasmic reticulum. This second route may supplement this pathway. All membrane-localized enzymes are coloured dark green in the image. First, dihydroxyacetone phosphate (or glycerone phosphate) from glycolysis is used by the cytosolic enzyme glycerol-3-phosphate dehydrogenase [NAD(+)] to synthesize sn-glycerol 3-phosphate. Second, the mitochondrial outer membrane enzyme glycerol-3-phosphate acyltransferase esterifies an acyl-group to the sn-1 position of sn-glycerol 3-phosphate to form 1-acyl-sn-glycerol 3-phosphate (lysophosphatidic acid or LPA). Third, the enzyme 1-acyl-sn-glycerol-3-phosphate acyltransferase converts LPA into phosphatidic acid (PA or 1,2-diacyl-sn-glycerol 3-phosphate) by esterifying an acyl-group to the sn-2 position of the glycerol backbone. PA is then transferred to the inner mitochondrial membrane to continue cardiolipin synthesis. Fourth, magnesium-dependent phosphatidate cytidylyltransferase catalyzes the conversion of PA into CDP-diacylglycerol. Fifth, CDP-diacylglycerol--glycerol-3-phosphate 3-phosphatidyltransferase synthesizes phosphatidylglycerophosphate (PGP). Sixth, phosphatidylglycerophosphatase and protein-tyrosine phosphatase dephosphorylates PGP to form phosphatidylglycerol (PG). Last, cardiolipin synthase catalyzes the synthesis of cardiolipin by transferring a phosphatidyl group from a second CDP-diacylglycerol to PG. It requires a divalent metal cation cofactor.

## Proteins
Glycerol-3-phosphate dehydrogenase [NAD(+)], cytoplasmic (Gpd1, P13707); Glycerol-3-phosphate dehydrogenase [NAD(+)], cytoplasmic (Gpd1, Q5DTS5); 1-Acyl-sn-glycerol-3-phosphate acyltransferase epsilon (Agpat5, Q9D1E8); 1-acyl-sn-glycerol-3-phosphate acyltransferase epsilon (Agpat5, Q8CGN6); Phosphatidate cytidylyltransferase 2 (Cds2, Q99L43); Phosphatidate cytidylyltransferase 2 (Cds2, Q6NSU1); CDP-diacylglycerol--glycerol-3-phosphate 3-phosphatidyltransferase, mitochondrial (Pgs1, Q8BHF7); CDP-diacylglycerol--glycerol-3-phosphate 3-phosphatidyltransferase, mitochondrial (Pgs1, Q8R4R7); Phosphatidylglycerophosphatase and protein-tyrosine phosphatase 1 (Ptpmt1, Q66GT5); Phosphatidylglycerophosphatase and protein-tyrosine phosphatase 1 (Ptpmt1, Q9D622); Glycerol-3-phosphate acyltransferase; Cardiolipin synthase

## Genes in the diagram
Gpam, Crls1

## Metabolites
Coenzyme A; Cytidine monophosphate; Cytidine triphosphate; Dihydroxyacetone phosphate; Glycerol 3-phosphate; Hydrogen Ion; Isododecanoyl-CoA; Lauroyl-CoA; LysoPA(12:0/0:0); NAD; NADH; PG(16:0/16:0); Phosphate; Pyrophosphate; Water

## Reactions among these elements
1. Dihydroxyacetone phosphate + NADH => Glycerol 3-phosphate + NAD; catalyst: Glycerol-3-phosphate dehydrogenase [NAD(+)], cytoplasmic (Gpd1)
2. Lauroyl-CoA + Glycerol 3-phosphate => Coenzyme A + LysoPA(12:0/0:0); catalyst: Glycerol-3-phosphate acyltransferase (Gpam), glycerol-3-phosphate acyltransferase